Cardiolipin Biosynthesis CL(20:4(5Z,8Z,11Z,14Z)/20:5(5Z,8Z,11Z,14Z,17Z)/22:6(4Z,7Z,10Z,13Z,16Z,19Z)/22:5(7Z,10Z,13Z,16Z,19Z)) (SMP0252069)

Organism: Homo sapiens
Category: Metabolite Pathway / Metabolic

Summary
Cardiolipin (CL) is an important component of the inner mitochondrial membrane where it constitutes about 20% of the total lipid composition. It is essential for the optimal function of numerous enzymes that are involved in mitochondrial energy metabolism (Wikipedia). Cardiolipin biosynthesis occurs mainly in the mitochondria, but there also exists an alternative synthesis route for CDP-diacylglycerol that takes place in the endoplasmic reticulum. This second route may supplement this pathway. All membrane-localized enzymes are coloured dark green in the image. First, dihydroxyacetone phosphate (or glycerone phosphate) from glycolysis is used by the cytosolic enzyme glycerol-3-phosphate dehydrogenase [NAD(+)] to synthesize sn-glycerol 3-phosphate. Second, the mitochondrial outer membrane enzyme glycerol-3-phosphate acyltransferase esterifies an acyl-group to the sn-1 position of sn-glycerol 3-phosphate to form 1-acyl-sn-glycerol 3-phosphate (lysophosphatidic acid or LPA). Third, the enzyme 1-acyl-sn-glycerol-3-phosphate acyltransferase converts LPA into phosphatidic acid (PA or 1,2-diacyl-sn-glycerol 3-phosphate) by esterifying an acyl-group to the sn-2 position of the glycerol backbone. PA is then transferred to the inner mitochondrial membrane to continue cardiolipin synthesis. Fourth, magnesium-dependent phosphatidate cytidylyltransferase catalyzes the conversion of PA into CDP-diacylglycerol. Fifth, CDP-diacylglycerol--glycerol-3-phosphate 3-phosphatidyltransferase synthesizes phosphatidylglycerophosphate (PGP). Sixth, phosphatidylglycerophosphatase and protein-tyrosine phosphatase dephosphorylates PGP to form phosphatidylglycerol (PG). Last, cardiolipin synthase catalyzes the synthesis of cardiolipin by transferring a phosphatidyl group from a second CDP-diacylglycerol to PG. It requires a divalent metal cation cofactor.

Reactions among these elements
1. Dihydroxyacetone phosphate + NADH => Glycerol 3-phosphate + NAD; enzyme: Glycerol-3-phosphate dehydrogenase [NAD(+)], cytoplasmic (GPD1)
2. CDP-DG(20:4(5Z,8Z,11Z,14Z)/20:5(5Z,8Z,11Z,14Z,17Z)) + Glycerol 3-phosphate => PGP(20:4(5Z,8Z,11Z,14Z)/20:5(5Z,8Z,11Z,14Z,17Z)) + Cytidine monophosphate; enzyme: CDP-diacylglycerol--glycerol-3-phosphate 3-phosphatidyltransferase, mitochondrial
3. Arachidonyl-CoA + Glycerol 3-phosphate => Coenzyme A + LysoPA(20:4(5Z,8Z,11Z,14Z)/0:0); enzyme: Glycerol-3-phosphate acyltransferase (GPAM)
4. LysoPA(20:4(5Z,8Z,11Z,14Z)/0:0) + Eicosapentaenoyl-CoA => Coenzyme A + PA(20:4(5Z,8Z,11Z,14Z)/20:5(5Z,8Z,11Z,14Z,17Z)); enzyme: 1-Acyl-sn-glycerol-3-phosphate acyltransferase epsilon

Proteins
Glycerol-3-phosphate dehydrogenase [NAD(+)], cytoplasmic (GPD1, P21695); 1-Acyl-sn-glycerol-3-phosphate acyltransferase epsilon (AGPAT5, Q9NUQ2); Phosphatidate cytidylyltransferase 2 (CDS2, O95674); CDP-diacylglycerol--glycerol-3-phosphate 3-phosphatidyltransferase, mitochondrial (PGS1, Q32NB8); Phosphatidylglycerophosphatase and protein-tyrosine phosphatase 1 (PTPMT1, Q8WUK0); Cardiolipin synthase (CRLS1, Q9UJA2); Glycerol-3-phosphate acyltransferase

Genes in the diagram
GPAM

Metabolites
Arachidonyl-CoA; CDP-DG(20:4(5Z,8Z,11Z,14Z)/20:5(5Z,8Z,11Z,14Z,17Z)); CDP-DG(22:6(4Z,7Z,10Z,13Z,16Z,19Z)/22:5(7Z,10Z,13Z,16Z,19Z)); Coenzyme A; Cytidine monophosphate; Cytidine triphosphate; Dihydroxyacetone phosphate; Eicosapentaenoyl-CoA; Glycerol 3-phosphate; Hydrogen Ion; LysoPA(20:4(5Z,8Z,11Z,14Z)/0:0); NAD; NADH; PA(20:4(5Z,8Z,11Z,14Z)/20:5(5Z,8Z,11Z,14Z,17Z)); PG(16:0/16:0); PGP(20:4(5Z,8Z,11Z,14Z)/20:5(5Z,8Z,11Z,14Z,17Z)); Phosphate; Pyrophosphate; Water

References
PMID 16678169, PMID 21173190, PMID 22409430, PMID 18238778, PMID 16460752, PMID 24549054, PMID 7772607, PMID 14702039, PMID 17974005